Pathway: Nicotinate and nicotinamide metabolism - Formosa sp. Hel3_A1_48
KEGG pathway foh00760
Organism: Formosa sp. Hel3_A1_48 (Prokaryotes > Bacteria > Bacteroidota > Formosa)
Derived from the reference map by orthology, which does not show that the pathway is active here.
Class: Metabolism > Metabolism of cofactors and vitamins

## NAD biosynthesis, aspartate => quinolinate => NAD (module M00115, partly present)
(1) L-Aspartate => Iminoaspartate. Reaction R00481 or R07410 or R07407. No gene is listed for this step.
(2) Iminoaspartate => Quinolinate. Reaction R04292. No gene is listed for this step.
(3) Quinolinate => Nicotinate D-ribonucleotide. Nicotinate D-ribonucleotide + Diphosphate + CO2 <=> Quinolinate + 5-Phospho-alpha-D-ribose 1-diphosphate (R03348, EC 2.4.2.19). Catalysed by nicotinate-nucleotide pyrophosphorylase (carboxylating): FORMA_17410.
(4) Nicotinate D-ribonucleotide <=> Deamino-NAD+. ATP + Nicotinate D-ribonucleotide <=> Diphosphate + Deamino-NAD+ (R03005, EC 2.7.7.18). Catalysed by nicotinate-nucleotide adenylyltransferase: FORMA_11140.
(5) Deamino-NAD+ => NAD+. ATP + Deamino-NAD+ + Ammonia <=> AMP + Diphosphate + NAD+ (R00189, EC 6.3.1.5). Catalysed by NAD+ synthase: FORMA_14600.

## Further reactions
  Succinate semialdehyde => Succinate. Succinate semialdehyde + NAD+ + H2O <=> Succinate + NADH + H+ (R00713, EC 1.2.1.16). Catalysed by succinate-semialdehyde dehydrogenase / glutarate-semialdehyde dehydrogenase: FORMA_02460.
  Succinate semialdehyde => Succinate. Succinate semialdehyde + NADP+ + H2O <=> Succinate + NADPH + H+ (R00714, EC 1.2.1.16, 1.2.1.79). Catalysed by succinate-semialdehyde dehydrogenase / glutarate-semialdehyde dehydrogenase: FORMA_02460.
  Nicotinate D-ribonucleotide => Nicotinate D-ribonucleoside. Nicotinate D-ribonucleotide + H2O <=> Nicotinate D-ribonucleoside + Orthophosphate (R03346, EC 3.1.3.5). Catalysed by 5'-nucleotidase: FORMA_03070; 5'/3'-nucleotidase: FORMA_04020.
  Nicotinate D-ribonucleoside <=> Nicotinate. Nicotinate D-ribonucleoside + Orthophosphate <=> Nicotinate + alpha-D-Ribose 1-phosphate + H+ (R02295, EC 2.4.2.1). Catalysed by purine-nucleoside phosphorylase: FORMA_08640.
  Nicotinamide D-ribonucleotide <=> NAD+. ATP + Nicotinamide D-ribonucleotide <=> Diphosphate + NAD+ (R00137, EC 2.7.7.18). Catalysed by nicotinate-nucleotide adenylyltransferase: FORMA_11140.
  NAD+ => NADP+. ATP + NAD+ <=> ADP + NADP+ (R00104, EC 2.7.1.23). Catalysed by NAD+ kinase: FORMA_10100.
  Nicotinamide D-ribonucleotide => Nicotinamide-beta-riboside. Nicotinamide D-ribonucleotide + H2O <=> Nicotinamide-beta-riboside + Orthophosphate (R02323, EC 3.1.3.5). Catalysed by 5'-nucleotidase: FORMA_03070; 5'/3'-nucleotidase: FORMA_04020.
  Nicotinamide-beta-riboside <=> Nicotinamide. Nicotinamide-beta-riboside + Orthophosphate <=> Nicotinamide + alpha-D-Ribose 1-phosphate (R02294, EC 2.4.2.1). Catalysed by purine-nucleoside phosphorylase: FORMA_08640.

## Modules complete in this genome
  NAD biosynthesis, tryptophan => quinolinate => NAD (M00912)
